MegaModel for ASV00144 from 3 GCFs (ModelSEED/ProjectNotebooks): Alternate Carbon Metabolism
Organism: an organism or community that the file does not name
20 reactions and 37 genes.
The model file names no subsystems; reactions are grouped by the subsystem or pathway that their identifiers have in BiGG, VMH, KEGG or MetaCyc, so a group may be only a fragment of its pathway.

1. arabinose-5-phosphate isomerase, EC 5.3.1.13
   D-ribulose 5-phosphate(2-) <-> D-Arabinose 5-phosphate  (cytosol)
   Genes: HMPREF9323_RS08545

2. alcohol dehydrogenase (glycerol), EC 1.1.1.1
   D-Glyceraldehyde + H+ + NADH <-> Glycerol + NAD+  (cytosol)
   Genes: WP_004698250.1 or HMPREF9323_RS07315

3. Glycerol dehydrogenase, EC 1.1.1.6
   Glycerol + NAD+ -> glycerone + H+ + NADH  (cytosol)
   Genes: HMPREF9323_RS07570 or HMPREF9323_RS07570

4. Deoxyribokinase, EC 2.7.1.15
   2-deoxy-D-ribose + ATP -> 2-deoxy-D-ribose 5-phosphate(2-) + ADP + H+  (cytosol)
   Genes: HMPREF9323_RS08975 or WP_004697777.1 or HMPREF9323_RS05140

5. fructose-1-phosphate kinase, EC 2.7.1.56
   ATP + D-Fructose 1-phosphate -> ADP + D-Fructose 1,6-bisphosphate + H+  (cytosol)
   Genes: (WP_004695028.1 or HMPREF9323_RS03750) and unknown gene

6. glycerol-3-phosphate dehydrogenase (NADP), EC 1.1.1.94
   Glycerol 3-phosphate + NADP+ -> Dihydroxyacetone phosphate + H+ + NADPH  (cytosol)
   Genes: HMPREF9323_RS01665 or HMPREF9323_RS01665

7. Lactaldehyde Dehydrogenase, EC 1.2.1.22
   (S)-lactaldehyde + H2O + NAD+ -> L-lactate + 2 H+ + NADH  (cytosol)
   Genes: HMPREF9323_RS00165

8. lacaldehyde reductase (S-propane-1,2-diol forming), EC 1.1.1.77
   H+ + (S)-lactaldehyde + NADH <-> (S)-propane-1,2-diol + NAD+  (cytosol)
   Genes: WP_004698116.1 or HMPREF9323_RS06610 or WP_004698116.1 or HMPREF9323_RS06610

9. methylmalonyl-CoA epimerase, EC 5.1.99.1
   (R)-methylmalonyl-CoA(5-) <-> (S)-methylmalonyl-CoA(5-)  (cytosol)
   Genes: WP_004696488.1 or HMPREF9323_RS09450

10. Methylmalonyl Coenzyme A Decarboxylase, EC 4.1.1.9
   (S)-methylmalonyl-CoA(5-) + H+ -> CO2 + Propanoyl-CoA  (cytosol)

11. Phosphate acetyltransferase, EC 2.3.1.8
   phosphate + Propanoyl-CoA -> CoA + Propanoyl phosphate  (cytosol)
   Genes: WP_071815126.1 or HMPREF9323_RS06905

12. Propionate kinase, EC 2.7.2.1
   Propanoyl phosphate + ADP <-> Propionate + ATP  (cytosol)
   Genes: WP_004698711.1 or HMPREF9323_RS09515

13. 2-Oxobutanoate formate lyase, EC 2.3.1.54
   2-Oxobutanoate + CoA -> Formate + Propanoyl-CoA  (cytosol)
   Genes: HMPREF9323_RS04405 or HMPREF9323_RS04400

14. Phosphofructokinase, EC 2.7.1.11
   D-Tagatose 6-phosphate + ATP -> D-Tagatose 1,6-biphosphate + ADP + H+  (cytosol)
   Genes: ((WP_004695028.1 or HMPREF9323_RS03750) and unknown gene) or HMPREF9323_RS02840 or WP_071815110.1 or WP_004697538.1

15. Phosphoglycolate Phosphatase, EC 3.1.3.18
   2-phosphonatoglycolate(3-) + H2O -> glycolate + phosphate  (cytosol)
   Genes: WP_004696982.1 or HMPREF9323_RS03250 or HMPREF9323_RS02600

16. Phosphoglucomutase, EC 5.4.2.2, 5.4.2.5, 5.4.2.8
   D-Glucose 1-phosphate <-> D-Glucose 6-phosphate  (cytosol)
   Genes: HMPREF9323_RS03610

17. Phosphopentomutase, EC 5.4.2.-, 5.4.2.2, 5.4.2.7
   alpha-D-Ribose 1-phosphate <-> alpha-D-Ribose 5-phosphate  (cytosol)
   Genes: WP_004697085.1 or HMPREF9323_RS01345

18. Ribokinase, EC 2.7.1.15
   D-ribose + ATP -> ADP + H+ + alpha-D-Ribose 5-phosphate  (cytosol)
   Genes: HMPREF9323_RS08975 or HMPREF9323_RS05140 or WP_004697777.1

19. L(+)-tartrate dehydratase, EC 4.2.1.32
   L-tartrate -> H2O + Oxaloacetate  (cytosol)
   Genes: HMPREF9323_RS03510 or HMPREF9323_RS09215 or HMPREF9323_RS09210 or HMPREF9323_RS03515

20. UDPglucose 4-Epimerase, EC 5.1.3.2
   UDPglucose <-> UDP-D-galactose(2-)  (cytosol)
   Genes: HMPREF9323_RS00810 or HMPREF9323_RS00825 or WP_004697312.1